Cardiolipin Biosynthesis CL(i-12:0/i-21:0/a-13:0/i-21:0) (SMP0054004, PW054912)

Organism: Homo sapiens
Category: Disease

Summary
Cardiolipin (CL) is an important component of the inner mitochondrial membrane where it constitutes about 20% of the total lipid composition. It is essential for the optimal function of numerous enzymes that are involved in mitochondrial energy metabolism. (Wikipedia) Cardiolipin biosynthesis occurs mainly in the mitochondria, but there also exists an alternative synthesis route for CDP-diacylglycerol that takes place in the endoplasmic reticulum. This second route may supplement this pathway. All membrane-localized enzymes are coloured dark green in the image. First, dihydroxyacetone phosphate (or glycerone phosphate) from glycolysis is used by the cytosolic enzyme glycerol-3-phosphate dehydrogenase [NAD(+)] to synthesize sn-glycerol 3-phosphate. Second, the mitochondrial outer membrane enzyme glycerol-3-phosphate acyltransferase esterifies an acyl-group to the sn-1 position of sn-glycerol 3-phosphate to form 1-acyl-sn-glycerol 3-phosphate (lysophosphatidic acid or LPA). Third, the enzyme 1-acyl-sn-glycerol-3-phosphate acyltransferase converts LPA into phosphatidic acid (PA or 1,2-diacyl-sn-glycerol 3-phosphate) by esterifying an acyl-group to the sn-2 position of the glycerol backbone. PA is then transferred to the inner mitochondrial membrane to continue cardiolipin synthesis. Fourth, magnesium-dependent phosphatidate cytidylyltransferase catalyzes the conversion of PA into CDP-diacylglycerol. Fifth, CDP-diacylglycerol--glycerol-3-phosphate 3-phosphatidyltransferase synthesizes phosphatidylglycerophosphate (PGP). Sixth, phosphatidylglycerophosphatase and protein-tyrosine phosphatase dephosphorylates PGP to form phosphatidylglycerol (PG). Last, cardiolipin synthase catalyzes the synthesis of cardiolipin by transferring a phosphatidyl group from a second CDP-diacylglycerol to PG. It requires a divalent metal cation cofactor. Newly synthesized cardiolipins undergo remodeling, a process carried out by the enzyme tafazzin. A mutated tafazzin gene disrupts this post-synthetic remodeling and causes Barth syndrome (BTHS), an X-linked human disease (PMID: 16973164). BTHS patients seem to lack acyl specificity and consequently, many potential cardiolipin species can exist (PMID: 16226238).

Reactions
1. NADH + Dihydroxyacetone phosphate + Hydrogen Ion => NAD + Glycerol 3-phosphate; catalysed by Glycerol-3-phosphate dehydrogenase [NAD(+)], cytoplasmic (GPD1)
2. Isododecanoyl-CoA + Glycerol 3-phosphate => Coenzyme A + LPA(i-12:0/0:0); catalysed by Glycerol-3-phosphate acyltransferase 1, mitochondrial (GPAM)
3. LPA(i-12:0/0:0) + Isoheneicosanoyl-CoA => Coenzyme A + PA(i-12:0/i-21:0); catalysed by 1-acyl-sn-glycerol-3-phosphate acyltransferase epsilon (AGPAT5)
4. Cytidine triphosphate + PA(i-12:0/i-21:0) => CDP-DG(i-12:0/i-21:0) + Pyrophosphate; catalysed by Phosphatidate cytidylyltransferase 2 (CDS2); EC 2.7.7.41
5. CDP-DG(i-12:0/i-21:0) + Glycerol 3-phosphate => Cytidine monophosphate + PGP(i-12:0/i-21:0); catalysed by CDP-diacylglycerol--glycerol-3-phosphate 3-phosphatidyltransferase, mitochondrial (PGS1); EC 2.7.8.5
6. Water + PGP(i-12:0/i-21:0) => Phosphate + PG(i-12:0/i-21:0); catalysed by Phosphatidylglycerophosphatase and protein-tyrosine phosphatase 1 (PTPMT1)
7. CDP-DG(a-13:0/i-21:0) + PG(i-12:0/i-21:0) => Cytidine monophosphate + CL(i-12:0/i-21:0/a-13:0/i-21:0); catalysed by Cardiolipin synthase (CRLS1)

Linked pathways
Glycolysis via Dihydroxyacetone phosphate

Proteins
Phosphatidate cytidylyltransferase 2 (CDS2, O95674); Cardiolipin synthase (CRLS1, Q9UJA2); CDP-diacylglycerol--glycerol-3-phosphate 3-phosphatidyltransferase, mitochondrial (PGS1, Q32NB8); Glycerol-3-phosphate acyltransferase 1, mitochondrial (GPAM, Q9HCL2); Glycerol-3-phosphate dehydrogenase [NAD(+)], cytoplasmic (GPD1, P21695); Phosphatidylglycerophosphatase and protein-tyrosine phosphatase 1 (PTPMT1, Q8WUK0); 1-acyl-sn-glycerol-3-phosphate acyltransferase epsilon (AGPAT5, Q9NUQ2)

Metabolites
CDP-DG(a-13:0/i-21:0); CDP-DG(i-12:0/i-21:0); CL(i-12:0/i-21:0/a-13:0/i-21:0); Coenzyme A; Cytidine monophosphate; Cytidine triphosphate; Dihydroxyacetone phosphate; Glycerol 3-phosphate; Hydrogen Ion; Isododecanoyl-CoA; Isoheneicosanoyl-CoA; LPA(i-12:0/0:0); NAD; NADH; PA(i-12:0/i-21:0); PG(i-12:0/i-21:0); PGP(i-12:0/i-21:0); Phosphate; Pyrophosphate; Water

References
PMID 16678169, PMID 21173190, PMID 22409430, PMID 18238778, PMID 16460752, PMID 24549054, PMID 7772607, PMID 14702039, PMID 17974005